A KEGG organism pathway
Organism: Clavibacter michiganensis subsp. insidiosus (Prokaryotes > Bacteria > Actinomycetota > Clavibacter)
The steps and any description are KEGG's general ones. This genome's genes are matched to them by orthology.

Reaction sequence 1
1. Acetyl-CoA <=> Acetyl phosphate. Acetyl-CoA + Orthophosphate <=> CoA + Acetyl phosphate (R00230, EC 2.3.1.8). Catalysed by phosphate acetyltransferase: VO01_11805.
2. Acetyl phosphate <=> Acetate. ATP + Acetate <=> ADP + Acetyl phosphate (R00315, EC 2.7.2.1). Catalysed by acetate kinase: VO01_00565, VO01_11800.

Reaction sequence 2 (genes listed for only part of it)
1. Acetyl-CoA => Pyruvate. Reaction R01196 or R10866. No gene is listed for this step.
2. Pyruvate => Phosphoenolpyruvate. Reaction R00199 or R00206. No gene is listed for this step.
3. Phosphoenolpyruvate => Oxaloacetate. Orthophosphate + Oxaloacetate <=> H2O + Phosphoenolpyruvate + CO2 (R00345, EC 4.1.1.31). Catalysed by phosphoenolpyruvate carboxylase: VO01_01705.
Alternative to steps 2-3: Pyruvate => Oxaloacetate. ATP + Pyruvate + HCO3- <=> ADP + Orthophosphate + Oxaloacetate (R00344, EC 6.4.1.1). Catalysed by pyruvate carboxylase: VO01_08680.
4. Oxaloacetate => (S)-Malate. Reaction R00342. No gene is listed for this step.
5. (S)-Malate <=> Fumarate. (S)-Malate <=> Fumarate + H2O (R01082, EC 4.2.1.2). Catalysed by fumarate hydratase, class II: aspA (VO01_10365).
6. Fumarate <=> Succinate. Quinone + Succinate <=> Hydroquinone + Fumarate (R02164, EC 1.3.5.1). Catalysed by succinate dehydrogenase flavoprotein subunit: VO01_03705; succinate dehydrogenase iron-sulfur subunit: VO01_03700; succinate dehydrogenase cytochrome b subunit: VO01_03715; succinate dehydrogenase membrane anchor subunit: VO01_03710.
7. Succinate => Succinyl-CoA. ATP + Succinate + CoA <=> ADP + Orthophosphate + Succinyl-CoA (R00405, EC 6.2.1.5). Catalysed by succinyl-CoA synthetase alpha subunit: VO01_13105; succinyl-CoA synthetase beta subunit: VO01_13110.
8. Succinyl-CoA => 2-Oxoglutarate. Reaction R01197. No gene is listed for this step.
9. 2-Oxoglutarate => Isocitrate. Isocitrate + NADP+ <=> 2-Oxoglutarate + CO2 + NADPH + H+ (R00267, EC 1.1.1.42). Catalysed by isocitrate dehydrogenase: VO01_13035.
10. Isocitrate => cis-Aconitate. Isocitrate <=> cis-Aconitate + H2O (R01900, EC 4.2.1.3). Catalysed by aconitate hydratase A / 2-methylisocitrate dehydratase: acnA (VO01_07440).
11. cis-Aconitate => Citrate. Citrate <=> cis-Aconitate + H2O (R01325, EC 4.2.1.3). Catalysed by aconitate hydratase A / 2-methylisocitrate dehydratase: acnA.
12. Citrate => (3S)-Citryl-CoA. Reaction R01322. No gene is listed for this step.
13. (3S)-Citryl-CoA => Oxaloacetate + Acetyl-CoA. Reaction R00354. No gene is listed for this step.

Further reactions
10-Formyltetrahydrofolate => 5,10-Methenyltetrahydrofolate. 5,10-Methenyltetrahydrofolate + H2O <=> 10-Formyltetrahydrofolate + H+ (R01655, EC 3.5.4.9). Catalysed by methylenetetrahydrofolate dehydrogenase (NADP+) / methenyltetrahydrofolate cyclohydrolase: VO01_12965.
5,10-Methenyltetrahydrofolate => 5,10-Methylenetetrahydrofolate. 5,10-Methylenetetrahydrofolate + NADP+ <=> 5,10-Methenyltetrahydrofolate + NADPH (R01220, EC 1.5.1.5). Catalysed by methylenetetrahydrofolate dehydrogenase (NADP+) / methenyltetrahydrofolate cyclohydrolase: VO01_12965.
Acetate => Acetyl-CoA. ATP + Acetate + CoA <=> AMP + Diphosphate + Acetyl-CoA (R00235, EC 6.2.1.1). Catalysed by acetyl-CoA synthetase: VO01_08180, VO01_08960, VO01_11665.

The pathway described above: Carbon fixation pathways in prokaryotes - Clavibacter michiganensis subsp. insidiosus
KEGG pathway cmh00720
Class: Metabolism > Energy metabolism

Modules complete in this genome
Phosphate acetyltransferase-acetate kinase pathway, acetyl-CoA => acetate (M00579)
